# Phospholipid Biosynthesis CL(15:1(9Z)/20:1(13Z)/15:1(11Z)/20:1(13Z)) (PW761604)

Organism: Escherichia coli
Category: Metabolic

## Summary
Phospholipids are membrane components in E. coli. The major phospholipids of E. coli are phosphatidylethanolamine, phosphatidylglycerol and cardiolipin. All phospholipids contain sn-glycerol-3-phosphate esterified with fatty acids at the sn-1 and sn-2 positions. The reaction starts from a glycerone phosphate (dihydroxyacetone phosphate) produced in glycolysis. The glycerone phosphate is transformed to a sn-glycerol 3-phosphate (glycerol 3 phosphate) by NADPH driven glycerol-3-phosphate dehydrogenase. Sn-glycerol 3-phosphate is transformed to a 1-acyl-sn-glycerol 3-phosphate(1-oleyl-2-lyso-phosphatidate , 1-palmitoylglycerol 3-phosphate , 1-stearoyl-sn-glycerol 3-phosphate). This can be achieve by a sn-glycerol-3-phosphate 1-0-acyltransferase that interacts either with a long-chain acyl-CoA or with an acyl-[acp]. The 1-acyl-sn-glycerol 3-phosphate is transformed into a 1,2-diacyl-sn-glycerol 3-phosphate through a 1-acylglycerol-3-phosphate O-acyltransferase. This compound is then converted into a CPD-diacylglycerol through a CTP (phosphatidate cytididyltransferase. CPD-diacylglycerol can be transformed either to a L-1-phosphatidylserine or a L-1-phosphatidylglycerol-phosphate through a phosphatidylserine synthase or a phosphatidylglycerophosphate synthase respectively. The L-1-phosphatidylserine transforms into L-1-phosphatidylethanolamine through a phosphatidylserine decarboxylase, o the other hand L-1-phosphatidylglycerol-phosphate gets transformed into a L-1-phosphatidyl-glycerol through a phosphatidylglycerophosphatase. These 2 products combines produce a cardiolipin and a ethanolamine. The L-1 phosphatidyl-glycerol can also interact with cardiolipin synthase resulting in a glycerol and a cardiolipin.

## Proteins
Pyruvate dehydrogenase

## Genes in the diagram
gpsA, plsB, plsC, cdsA, pssA, psd, pgsA, pgpB, pgpA, clsC

## Metabolites
Carbon dioxide; CDP-DG(15:1(9Z)/20:1(13Z)); Coenzyme A; Cytidine monophosphate; Cytidine triphosphate; DG(15:1(9Z)/20:1(13Z)/0:0); Dihydroxyacetone phosphate; Ethanolamine; Glycerol 3-phosphate; Hydrogen Ion; L-Serine; LysoPA(15:1(9Z)/0:0); NADP; NADPH; PE(15:1(9Z)/20:1(13Z)); PG(15:1(9Z)/20:1(13Z)); PGP(15:1(9Z)/20:1(13Z)); Phosphate; PS(15:1(9Z)/20:1(13Z)); Pyrophosphate; Water

## References
PMID 26443744